Reactions with no subsystem in Levilactobacillus parabrevis ATCC 53295 (part 2 of 2)
Subsystem of Lactobacillus parabrevis ATCC 53295 (Tjmoutinho/Lactobacillus), a genome-scale metabolic model of Levilactobacillus parabrevis ATCC 53295. It holds 303 reactions and 201 genes.

150. Lysophospholipase L1 (2-acylglycerophosphotidate, n-C14:1) (periplasm), EC 3.1.1.5
   H2O + 1-tetradec-7-enoyl-sn-glycerol 3-phosphate → 2 H+ + Glycerol-3-phosphate + tetradecenoate  (cytosol)
   Genes: 1267003_._4_._peg_._1400

151. N-Methylhexanamide amidohydrolase, EC 3.5.1.39
   H2O + N-Methylhexanamide ⇌ Methanamine + Hexanoate  (cytosol)
   Genes: 1267003_._4_._peg_._68

152. alpha-D-Hexose 1-phosphate 1,6-phosphomutase, EC 5.4.2.2
   alpha-D-Hexose 1-phosphate ⇌ alpha-D-Hexose 6-phosphate  (cytosol)
   Genes: 1267003_._4_._peg_._1071 or 1267003_._4_._peg_._470

153. Acetyl-CoA:maltose O-acetyltransferase, EC 2.3.1.79
   Acetyl-CoA + Maltose → CoA + Acetyl-maltose  (cytosol)
   Genes: 1267003_._4_._peg_._1074 or 1267003_._4_._peg_._1233 or 1267003_._4_._peg_._1234 or 1267003_._4_._peg_._908 or 1267003_._4_._peg_._914

154. aminopeptidase, EC 3.4.13.18
   H2O + Ala-Leu → L-Alanine + L-Leucine  (cytosol)
   Genes: (1267003_._4_._peg_._1067 or 1267003_._4_._peg_._2366) or 1267003_._4_._peg_._583

155. isotetradecanoyl-lipoteichoic acid synthesis (n=24), linked, unsubstituted, EC 2.7.8.12
   24 CDPglycerol + Diglucosyl-1,2 diisotetradecanoylglycerol ⇌ 24 CMP + 24 H+ + Isotetradecanoyllipoteichoic acid (n=24), linked, unsubstituted  (cytosol)
   Genes: 1267003_._4_._peg_._1936 or 1267003_._4_._peg_._231

156. isotetradecanoyl-lipoteichoic acid synthesis (n=24), unlinked, D-alanine substituted
   24 ATP + 24 D-Alanine + Isotetradecanoyllipoteichoic acid (n=24), linked, unsubstituted → 24 PPi + 24 AMP + 48 H+ + Isotetradecanoyllipoteichoic acid (n=24), linked, D-alanine substituted  (cytosol)
   Genes: 1267003_._4_._peg_._1903

157. isotetradecanoyl-lipoteichoic acid synthesis (n=24), linked, glucose substituted, EC 2.4.1.52
   24 UDP-glucose + Isotetradecanoyllipoteichoic acid (n=24), linked, unsubstituted ⇌ 24 UDP + Isotetradecanoyllipoteichoic acid (n=24), linked, glucose substituted  (cytosol)
   Genes: 1267003_._4_._peg_._2028 or 1267003_._4_._peg_._2271 or 1267003_._4_._peg_._2355 or 1267003_._4_._peg_._512 or 1267003_._4_._peg_._513

158. 3',5'-Cyclic-nucleotide 5'-nucleotidohydrolase, EC 3.1.4.17
   H2O + 3',5'-Cyclic nucleotide ⇌ Nucleoside 5'-phosphate  (cytosol)
   Genes: 1267003_._4_._peg_._980

159. Secondary_alcohol:NAD+ oxidoreductase, EC 1.1.1.1
   NAD + Secondary alcohol ⇌ NADH + H+ + Ketone  (cytosol)
   Genes: 1267003_._4_._peg_._1167 or 1267003_._4_._peg_._1186 or 1267003_._4_._peg_._1467 or 1267003_._4_._peg_._894

160. Protein biosynthesis
   → Protein biosynthesis  (cytosol)
   Genes: (1267003_._4_._peg_._1484 or 1267003_._4_._peg_._1701) and (1267003_._4_._peg_._1548 or 1267003_._4_._peg_._210) and 1267003_._4_._peg_._1026 and 1267003_._4_._peg_._1148 and 1267003_._4_._peg_._1439 and 1267003_._4_._peg_._1476 and 1267003_._4_._peg_._1477 and 1267003_._4_._peg_._1504 and 1267003_._4_._peg_._1507 and 1267003_._4_._peg_._1508 and 1267003_._4_._peg_._1518 and 1267003_._4_._peg_._1528 and 1267003_._4_._peg_._1529 and 1267003_._4_._peg_._1534 and 1267003_._4_._peg_._1536 and 1267003_._4_._peg_._1537 and 1267003_._4_._peg_._1538 and 1267003_._4_._peg_._1542 and 1267003_._4_._peg_._1543 and 1267003_._4_._peg_._1544 and 1267003_._4_._peg_._1545 and 1267003_._4_._peg_._1546 and 1267003_._4_._peg_._1547 and 1267003_._4_._peg_._1549 and 1267003_._4_._peg_._1550 and 1267003_._4_._peg_._1551 and 1267003_._4_._peg_._1552 and 1267003_._4_._peg_._1553 and 1267003_._4_._peg_._1554 and 1267003_._4_._peg_._1555 and 1267003_._4_._peg_._1556 and 1267003_._4_._peg_._1557 and 1267003_._4_._peg_._1558 and 1267003_._4_._peg_._1559 and 1267003_._4_._peg_._1560 and 1267003_._4_._peg_._1561 and 1267003_._4_._peg_._1562 and 1267003_._4_._peg_._1565 and 1267003_._4_._peg_._1566 and 1267003_._4_._peg_._1696 and 1267003_._4_._peg_._1697 and 1267003_._4_._peg_._1723 and 1267003_._4_._peg_._1758 and 1267003_._4_._peg_._1783 and 1267003_._4_._peg_._1828 and 1267003_._4_._peg_._1830 and 1267003_._4_._peg_._1875 and 1267003_._4_._peg_._1928 and 1267003_._4_._peg_._1929 and 1267003_._4_._peg_._1940 and 1267003_._4_._peg_._1958 and 1267003_._4_._peg_._1959 and 1267003_._4_._peg_._2050 and 1267003_._4_._peg_._2051 and 1267003_._4_._peg_._2186 and 1267003_._4_._peg_._2237 and 1267003_._4_._peg_._2328 and 1267003_._4_._peg_._259 and 1267003_._4_._peg_._395 and 1267003_._4_._peg_._426 and 1267003_._4_._peg_._433 and 1267003_._4_._peg_._489 and 1267003_._4_._peg_._56 and 1267003_._4_._peg_._579 and 1267003_._4_._peg_._581 and 1267003_._4_._peg_._600 and 1267003_._4_._peg_._607 and 1267003_._4_._peg_._622 and 1267003_._4_._peg_._626 and 1267003_._4_._peg_._839 and 1267003_._4_._peg_._840 and 1267003_._4_._peg_._841 and 1267003_._4_._peg_._86 and 1267003_._4_._peg_._92 and 1267003_._4_._peg_._992

161. rxn06752, EC 3.2.1.18
   H2O + GM2 ⇌ Neu5Ac + GA2  (cytosol)
   Genes: 1267003_._4_._peg_._533

162. rxn06394, EC 3.2.1.18
   Neu5Ac + LacCer ⇌ H2O + GM3  (cytosol)
   Genes: 1267003_._4_._peg_._533

163. rxn03467, EC 3.2.1.18
   H2O + GT1b ⇌ Neu5Ac + GD1b  (cytosol)
   Genes: 1267003_._4_._peg_._533

164. rxn06760, EC 3.2.1.18
   Neu5Ac + GM1 ⇌ H2O + GD1a  (cytosol)
   Genes: 1267003_._4_._peg_._533

165. rxn03185, EC 2.4.99.8
   CMP-N-acetylneuraminate + GD1a ⇌ CMP + H+ + GT1b  (cytosol)
   Genes: 1267003_._4_._peg_._590

166. rxn06759, EC 2.4.99.8
   CMP-N-acetylneuraminate + GM1 ⇌ CMP + H+ + GD1b  (cytosol)
   Genes: 1267003_._4_._peg_._590

167. isohexadecanoyl-Diacylglycerol kinase, EC 2.7.1.107
   ATP + 1,2-Diisohexadecanoyl-sn-glycerol ⇌ ADP + 1,2-diisohexadecanoyl-sn-glycerol 3-phosphate  (cytosol)
   Genes: 1267003_._4_._peg_._1947

168. isohexadecanoyl-phosphatidate cytidylyltransferase, EC 2.7.7.41
   CTP + 1,2-diisohexadecanoyl-sn-glycerol 3-phosphate ⇌ PPi + H+ + CDP-1,2-diisohexadecanoylglycerol  (cytosol)
   Genes: 1267003_._4_._peg_._1881

169. Lysophospholipase L2 (2-acylglycerophosphoglycerol, n-C14:1), EC 3.1.1.5
   H2O + 2-Acyl-sn-glycero-3-phosphoglycerol tetradec-7-enoyl → H+ + Glycerophosphoglycerol + tetradecenoate  (cytosol)
   Genes: 1267003_._4_._peg_._1400

170. Maltodextrin glucosidase (dextrin)
   5 H2O + Dextrin → 6 D-Glucose  (cytosol)
   Genes: 1267003_._4_._peg_._1343

171. UDPglucosamine 4-epimerase, EC 5.1.3.16
   UDP-glucosamine ⇌ UDP-galactosamine  (cytosol)
   Genes: 1267003_._4_._peg_._1049

172. ATP:erythritol 4-phosphotransferase, EC 2.7.1.27
   ATP + Phycite ⇌ ADP + D-Erythritol 4-phosphate  (cytosol)
   Genes: 1267003_._4_._peg_._1988 or 1267003_._4_._peg_._825

173. rxn04132
   H2O + 5-Hydroxyisourate → CO2 + H+ + (R)-Allantoin  (cytosol)

174. L-Lactate dehydrogenase (menaquinone), EC 1.1.2.3
   L-Lactate + Menaquinone 8 → Pyruvate + Menaquinol 8  (cytosol)
   Genes: 1267003_._4_._peg_._1776 or 1267003_._4_._peg_._2293

175. ATP:viomycin O-phosphotransferase, EC 2.7.1.103
   ATP + Viomycin ⇌ ADP + H+ + O-Phosphoviomycin  (cytosol)
   Genes: 1267003_._4_._peg_._1947

176. anteisopentadecanoyl-Diacylglycerol kinase, EC 2.7.1.107
   ATP + 1,2-Dianteisopentadecanoyl-sn-glycerol ⇌ ADP + 1,2-dianteisopentadecanoyl-sn-glycerol 3-phosphate  (cytosol)
   Genes: 1267003_._4_._peg_._1947

177. anteisopentadecanoyl-phosphatidate cytidylyltransferase, EC 2.7.7.41
   CTP + 1,2-dianteisopentadecanoyl-sn-glycerol 3-phosphate ⇌ PPi + H+ + CDP-1,2-dianteisopentadecanoylglycerol  (cytosol)
   Genes: 1267003_._4_._peg_._1881

178. trehalose 6-phosphate:phosphate b-D-glucosyltransferase, EC 2.4.1.216
   Phosphate + Trehalose 6-phosphate ⇌ D-glucose-6-phosphate + beta-D-Glucose 1-phosphate  (cytosol)
   Genes: 1267003_._4_._peg_._471

179. Se-Adenosylselenohomocysteine hydrolase, EC 3.3.1.1
   H2O + Se-Adenosylselenohomocysteine ⇌ Adenosine + Selenohomocysteine  (cytosol)
   Genes: 1267003_._4_._peg_._2116 or 1267003_._4_._peg_._2154

180. anteisopentadecanoyl-lipoteichoic acid synthesis (n=24), linked, unsubstituted, EC 2.7.8.12
   24 CDPglycerol + Diglucosyl-1,2 dianteisopentadecanoylglycerol ⇌ 24 CMP + 24 H+ + Anteisopentadecanoyllipoteichoic acid (n=24), linked, unsubstituted  (cytosol)
   Genes: 1267003_._4_._peg_._1936 or 1267003_._4_._peg_._231

181. anteisopentadecanoyl-lipoteichoic acid synthesis (n=24), linked, glucose substituted, EC 2.4.1.52
   24 UDP-glucose + Anteisopentadecanoyllipoteichoic acid (n=24), linked, unsubstituted ⇌ 24 UDP + Anteisopentadecanoyllipoteichoic acid (n=24), linked, glucose substituted  (cytosol)
   Genes: 1267003_._4_._peg_._2028 or 1267003_._4_._peg_._2271 or 1267003_._4_._peg_._2355 or 1267003_._4_._peg_._512 or 1267003_._4_._peg_._513

182. anteisopentadecanoyl-lipoteichoic acid synthesis (n=24), unlinked, D-alanine substituted
   24 ATP + 24 D-Alanine + Anteisopentadecanoyllipoteichoic acid (n=24), linked, unsubstituted → 24 PPi + 24 AMP + 47 H+ + Anteisopentadecanoyllipoteichoic acid (n=24), linked, D-alanine substituted  (cytosol)
   Genes: 1267003_._4_._peg_._1903

183. Lysophospholipase L2 (2-acylglycerophosphoethanolamine, n-C14:1), EC 3.1.1.5
   H2O + 2-Acyl-sn-glycero-3-phosphoethanolamine tetradec-7-enoyl → H+ + Glycerophosphoethanolamine + tetradecenoate  (cytosol)
   Genes: 1267003_._4_._peg_._1400

184. ATP:protein-L-histidine N(pi)-phosphotransferase, EC 2.7.13.1
   ATP + Protein histidine ⇌ ADP + H+ + Protein N-pros-phosphohistidine  (cytosol)
   Genes: 1267003_._4_._peg_._15 or 1267003_._4_._peg_._899

185. rxn06750, EC 2.4.99.8
   CMP-N-acetylneuraminate + GM2 ⇌ CMP + H+ + GD2  (cytosol)
   Genes: 1267003_._4_._peg_._590

186. PPTT, EC 2.5.1.-, 2.5.1.33
   Isopentenyldiphosphate + pendp → PPi + H+ + all-trans-Hexaprenyl diphosphate  (cytosol)
   Genes: 1267003_._4_._peg_._848

187. trans-hexaprenyltranstransferase, EC 2.5.1.-, 2.5.1.30
   Isopentenyldiphosphate + all-trans-Hexaprenyl diphosphate → PPi + H+ + all-trans-Heptaprenyl diphosphate  (cytosol)
   Genes: 1267003_._4_._peg_._848

188. rxn12008, EC 2.5.1.-
   Isopentenyldiphosphate + all-trans-Heptaprenyl diphosphate → PPi + H+ + Farnesylfarnesylgeraniol  (cytosol)

189. [Protein]-L-serine epimerase, EC 5.1.1.16
   Protein serine ⇌ [Protein]-D-serine  (cytosol)
   Genes: 1267003_._4_._peg_._47

190. ADP:D-ribose-5-phosphate adenylyltransferase, EC 2.7.7.35
   ADP + ribose-5-phosphate ⇌ Phosphate + ADPribose  (cytosol)
   Genes: 1267003_._4_._peg_._1037

191. isopentadecanoyl-lipoteichoic acid synthesis (n=24), linked, unsubstituted, EC 2.7.8.12
   24 CDPglycerol + Diglucosyl-1,2 diisopentadecanoylglycerol ⇌ 24 CMP + 24 H+ + Isopentadecanoyllipoteichoic acid (n=24), linked, unsubstituted  (cytosol)
   Genes: 1267003_._4_._peg_._1936 or 1267003_._4_._peg_._231

192. isopentadecanoyl-lipoteichoic acid synthesis (n=24), linked, glucose substituted, EC 2.4.1.52
   24 UDP-glucose + Isopentadecanoyllipoteichoic acid (n=24), linked, unsubstituted ⇌ 24 UDP + Isopentadecanoyllipoteichoic acid (n=24), linked, glucose substituted  (cytosol)
   Genes: 1267003_._4_._peg_._2028 or 1267003_._4_._peg_._2271 or 1267003_._4_._peg_._2355 or 1267003_._4_._peg_._512 or 1267003_._4_._peg_._513

193. isopentadecanoyl-lipoteichoic acid synthesis (n=24), unlinked, D-alanine substituted
   24 ATP + 24 D-Alanine + Isopentadecanoyllipoteichoic acid (n=24), linked, unsubstituted → 24 PPi + 24 AMP + 48 H+ + Isopentadecanoyllipoteichoic acid (n=24), linked, D-alanine substituted  (cytosol)
   Genes: 1267003_._4_._peg_._1903

194. CMP-N-acetylneuraminate:alpha-N-acetylneuraminyl-2,3-beta-D-galactoside alpha-2,8-N-acetylneuraminyltransferase, EC 2.4.99.8
   CMP-N-acetylneuraminate + alpha-N-Acetylneuraminyl-2,3-beta-D-galactosyl-R ⇌ CMP + H+ + alpha-N-Acetylneuraminyl-2,8-alpha-N-acetylneuraminyl-2,3-beta-D- galactosyl-R  (cytosol)
   Genes: 1267003_._4_._peg_._590

195. Lysophospholipase L1 (2-acylglycerophosphoethanolamine, n-C18:0) (periplasm), EC 3.1.1.5
   H2O + H+ + L-2-Lysophosphatidylethanolamine → Glycerophosphoethanolamine + ocdca  (cytosol)
   Genes: 1267003_._4_._peg_._1400

196. Lysolecithin 2,3-acylmutase, EC 5.4.1.1
   3-Lysolecithin ⇌ 2-Lysolecithin  (cytosol)
   Genes: 1267003_._4_._peg_._150

197. CoA,glutathione:NADP+ oxidoreductase (disulfide-forming), EC 1.8.1.10
   NADP + CoA + GSH ⇌ NADPH + CoA-glutathione  (cytosol)
   Genes: 1267003_._4_._peg_._1243

198. 3-Hydroxy-2-methylpropanoate:NAD+ oxidoreductase, EC 1.1.1.31
   NAD + 3-Hydroxyisobutyrate ⇌ NADH + H+ + 3-Oxo-2-methylpropanoate  (cytosol)
   Genes: 1267003_._4_._peg_._1688

199. Dihydrolipoamide:NAD+ oxidoreductase, EC 1.8.1.4
   NAD + Dihydrolipoamide ⇌ NADH + H+ + Lipoamide  (cytosol)
   Genes: 1267003_._4_._peg_._2294

200. Lysophospholipase L2 (2-acylglycerophosphotidate, n-C14:1), EC 3.1.1.5
   H2O + 2-tetradec-7-enoyl-sn-glycerol 3-phosphate → 2 H+ + Glycerol-3-phosphate + tetradecenoate  (cytosol)
   Genes: 1267003_._4_._peg_._1400

201. diacylglycerol kinase (n-C12:0), EC 2.7.1.107
   ATP + 1,2-Diacyl-sn-glycerol didodecanoyl ⇌ ADP + 1,2-didodecanoyl-sn-glycerol 3-phosphate  (cytosol)
   Genes: 1267003_._4_._peg_._1947

202. CDP-diacylglycerol synthetase (n-C12:0), EC 2.7.7.41
   CTP + 1,2-didodecanoyl-sn-glycerol 3-phosphate ⇌ PPi + H+ + CDP-1,2-didodecanoylglycerol  (cytosol)
   Genes: 1267003_._4_._peg_._1881

203. myristoyl-lipoteichoic acid synthesis (n=24), linked, unsubstituted, EC 2.7.8.12
   24 CDPglycerol + Diglucosyl-1,2 dimyristoylglycerol ⇌ 24 CMP + 24 H+ + Myristoyllipoteichoic acid (n=24), linked, unsubstituted  (cytosol)
   Genes: 1267003_._4_._peg_._1936 or 1267003_._4_._peg_._231

204. myristoyl-lipoteichoic acid synthesis (n=24), unlinked, D-alanine substituted
   24 ATP + 24 D-Alanine + Myristoyllipoteichoic acid (n=24), linked, unsubstituted → 24 PPi + 24 AMP + 50 H+ + Myristoyllipoteichoic acid (n=24), linked, D-alanine substituted  (cytosol)
   Genes: 1267003_._4_._peg_._1903

205. myristoyl-lipoteichoic acid synthesis (n=24), linked, glucose substituted, EC 2.4.1.52
   24 UDP-glucose + Myristoyllipoteichoic acid (n=24), linked, unsubstituted ⇌ 24 UDP + Myristoyllipoteichoic acid (n=24), linked, glucose substituted  (cytosol)
   Genes: 1267003_._4_._peg_._2028 or 1267003_._4_._peg_._2271 or 1267003_._4_._peg_._2355 or 1267003_._4_._peg_._512 or 1267003_._4_._peg_._513

206. Undecaprenyl-diphospho-N-acetylmuramoyl-(N-acetylglucosamine)-, EC 6.3.1.2
   ATP + NH3 + Undecaprenyl-diphospho-N-acetylmuramoyl--N-acetylglucosamine-L-ala-D-glu-meso-2-6-diaminopimeloyl-D-ala-D-ala → ADP + Phosphate + H+ + Undecaprenyl-diphospho-N-acetylmuramoyl-(N-acetylglucosamine)-L-alanyl-D-glutaminyl-meso-2,6-diaminopimeloyl-D-alanyl-D-alanine  (cytosol)
   Genes: 1267003_._4_._peg_._1494

207. CDP-glycerol:poly(glycerophosphate) glycerophosphotransferase, EC 2.7.8.12
   45 CDPglycerol + N-Acetyl-beta-D-mannosaminyl-1,4-N-acetyl-D- glucosaminyldiphosphoundecaprenol ⇌ 45 CMP + 45 H+ + Prenol-45n teichoic acid  (cytosol)
   Genes: (1267003_._4_._peg_._1936 or 1267003_._4_._peg_._231) and 1267003_._4_._peg_._1932

208. Poly(glycerol-phosphate) alpha-glucosyltransferase, EC 2.4.1.52
   45 UDP-glucose + Prenol-45n teichoic acid ⇌ 45 UDP + Prenol-45n teichoic acid-glucose substituted  (cytosol)
   Genes: 1267003_._4_._peg_._2028 or 1267003_._4_._peg_._2271 or 1267003_._4_._peg_._2355 or 1267003_._4_._peg_._512 or 1267003_._4_._peg_._513

209. D-alanine-poly(phosphoribitol) ligase, EC 6.1.1.13
   45 ATP + 45 D-Alanine + Prenol-45n teichoic acid → 45 PPi + 45 AMP + 90 H+ + Prenol-45n teichoic acid-alanine substituted  (cytosol)
   Genes: 1267003_._4_._peg_._1900 and 1267003_._4_._peg_._1901 and 1267003_._4_._peg_._1903

210. adenylate kinase (Inorganic triphosphate)
   AMP + Triphosphate ⇌ ADP + PPi  (cytosol)
   Genes: 1267003_._4_._peg_._1540

211. rxn04133
   H2O + 5-Hydroxyisourate → CO2 + H+ + Allantoin  (cytosol)

212. Allantoin amidohydrolase, EC 3.5.2.5
   H2O + Allantoin ⇌ Allantoate  (cytosol)
   Genes: 1267003_._4_._peg_._316

213. palmitoyl-lipoteichoic acid synthesis (n=24), linked, unsubstituted, EC 2.7.8.12
   24 CDPglycerol + Diglucosyl-1,2 dipalmitoylglycerol ⇌ 24 CMP + 24 H+ + Palmitoyllipoteichoic acid (n=24), linked, unsubstituted  (cytosol)
   Genes: 1267003_._4_._peg_._1936 or 1267003_._4_._peg_._231

214. palmitoyl-lipoteichoic acid synthesis (n=24), linked, glucose substituted, EC 2.4.1.52
   24 UDP-glucose + Palmitoyllipoteichoic acid (n=24), linked, unsubstituted ⇌ 24 UDP + Palmitoyllipoteichoic acid (n=24), linked, glucose substituted  (cytosol)
   Genes: 1267003_._4_._peg_._2028 or 1267003_._4_._peg_._2271 or 1267003_._4_._peg_._2355 or 1267003_._4_._peg_._512 or 1267003_._4_._peg_._513

215. palmitoyl-lipoteichoic acid synthesis (n=24), unlinked, D-alanine substituted
   24 ATP + 24 D-Alanine + Palmitoyllipoteichoic acid (n=24), linked, unsubstituted → 24 PPi + 24 AMP + 48 H+ + Palmitoyllipoteichoic acid (n=24), linked, D-alanine substituted  (cytosol)
   Genes: 1267003_._4_._peg_._1903

216. hydrogen peroxide reductase (thioredoxin), EC 1.11.1.-
   H2O2 + trdrd → 2 H2O + trdox  (cytosol)
   Genes: Thioredoxin or Thioredoxin or Thioredoxin

217. isotetradecanoyl-Diacylglycerol kinase, EC 2.7.1.107
   ATP + 1,2-Diisotetradecanoyl-sn-glycerol ⇌ ADP + 1,2-diisotetradecanoyl-sn-glycerol 3-phosphate  (cytosol)
   Genes: 1267003_._4_._peg_._1947

218. isotetradecanoyl-phosphatidate cytidylyltransferase, EC 2.7.7.41
   CTP + 1,2-diisotetradecanoyl-sn-glycerol 3-phosphate ⇌ PPi + H+ + CDP-1,2-diisotetradecanoylglycerol  (cytosol)
   Genes: 1267003_._4_._peg_._1881

219. diacylglycerol kinase (n-C14:0), EC 2.7.1.107
   ATP + 1,2-Diacyl-sn-glycerol ditetradecanoyl ⇌ ADP + 1,2-ditetradecanoyl-sn-glycerol 3-phosphate  (cytosol)
   Genes: 1267003_._4_._peg_._1947

220. CDP-diacylglycerol synthetase (n-C14:0), EC 2.7.7.41
   CTP + 1,2-ditetradecanoyl-sn-glycerol 3-phosphate ⇌ PPi + H+ + CDP-1,2-ditetradecanoylglycerol  (cytosol)
   Genes: 1267003_._4_._peg_._1881

221. 2-dehydropantoate formaldehyde-lyase (3-methyl-2-oxobutanoate-forming), EC 2.1.2.11, 4.1.2.12
   2-Dehydropantoate ⇌ Formaldehyde + 3-Methyl-2-oxobutanoate  (cytosol)
   Genes: 1267003_._4_._peg_._2390

222. diacylglycerol kinase (n-C16:1), EC 2.7.1.107
   ATP + 1,2-Diacyl-sn-glycerol dihexadec-9-enoyl ⇌ ADP + 1,2-dihexadec-9-enoyl-sn-glycerol 3-phosphate  (cytosol)
   Genes: 1267003_._4_._peg_._1947

223. CDP-diacylglycerol synthetase (n-C16:1), EC 2.7.7.41
   CTP + 1,2-dihexadec-9-enoyl-sn-glycerol 3-phosphate ⇌ PPi + H+ + CDP-1,2-dihexadec-9-enoylglycerol  (cytosol)
   Genes: 1267003_._4_._peg_._1881

224. anteisoheptadecanoyl-UDP-glucosyltransferase (monoglucosyl)
   UDP-glucose + 1,2-Dianteisoheptadecanoyl-sn-glycerol → UDP + Monoglucosyl-1,2 dianteisoheptadecanoylglycerol  (cytosol)

225. anteisoheptadecanoyl-UDP-glucosyltransferase (diglucosyl)
   UDP-glucose + Monoglucosyl-1,2 dianteisoheptadecanoylglycerol → UDP + Diglucosyl-1,2 dianteisoheptadecanoylglycerol  (cytosol)

226. anteisoheptadecanoyl-lipoteichoic acid synthesis (n=24), linked, unsubstituted, EC 2.7.8.12
   24 CDPglycerol + Diglucosyl-1,2 dianteisoheptadecanoylglycerol ⇌ 24 CMP + 24 H+ + Anteisoheptadecanoyllipoteichoic acid (n=24), linked, unsubstituted  (cytosol)
   Genes: 1267003_._4_._peg_._1936 or 1267003_._4_._peg_._231

227. anteisoheptadecanoyl-lipoteichoic acid synthesis (n=24), linked, glucose substituted, EC 2.4.1.52
   24 UDP-glucose + Anteisoheptadecanoyllipoteichoic acid (n=24), linked, unsubstituted ⇌ 24 UDP + Anteisoheptadecanoyllipoteichoic acid (n=24), linked, glucose substituted  (cytosol)
   Genes: 1267003_._4_._peg_._2028 or 1267003_._4_._peg_._2271 or 1267003_._4_._peg_._2355 or 1267003_._4_._peg_._512 or 1267003_._4_._peg_._513

228. anteisoheptadecanoyl-lipoteichoic acid synthesis (n=24), unlinked, D-alanine substituted
   24 ATP + 24 D-Alanine + Anteisoheptadecanoyllipoteichoic acid (n=24), linked, unsubstituted → 24 PPi + 24 AMP + 48 H+ + Anteisoheptadecanoyllipoteichoic acid (n=24), linked, D-alanine substituted  (cytosol)
   Genes: 1267003_._4_._peg_._1903

229. anteisoheptadecanoyl-lipoteichoic acid synthesis (n=24), linked, N-acetylglucosamine substituted, EC 2.7.8.-
   24 UDP-N-acetylglucosamine + Anteisoheptadecanoyllipoteichoic acid (n=24), linked, unsubstituted → 24 UDP + Anteisoheptadecanoyllipoteichoic acid (n=24), linked, N-acetyl-D-glucosamine  (cytosol)

230. 2-octaprenylphenol hydroxylase
   O2 + 2 2-Octaprenylphenol → 2 2-Octaprenyl-6-hydroxyphenol  (cytosol)

231. Hydrogen sulfide oxidation
   2 O2 + H2S → Sulfate + H+  (cytosol)

232. 2-octaprenyl-6-methoxyphenol hydroxylase
   O2 + 2-Octaprenyl-6-methoxyphenol → H2O + 2-Octaprenyl-6-methoxy-1,4-benzoquinone  (cytosol)

233. (S)-2-methylbutanoyl-CoA:oxygen 2,3-oxidoreductase, EC 1.3.99.2
   2 H2O + 2 Tiglyl-CoA → O2 + 2 2-Methylbutyryl-CoA  (cytosol)

234. 2-methylbutanoyl-CoA:[acyl-carrier-protein] transferase, EC 2.3.1.0
   2-Methylbutyryl-CoA + ACP → CoA + H+ + 2-methylbutyryl-ACP  (cytosol)

235. 4-methyl-3-oxo-hexanoyl-ACP:malonyl-[acyl-carrier-protein] C-acyltransferase (decarboxylating), EC 2.3.1.0
   Malonyl-acyl-carrierprotein- + 2-methylbutyryl-ACP → CO2 + ACP + 4-methyl-3-oxo-hexanoyl-ACP  (cytosol)

236. Fatty acid biosynthesis (n-C18:0)
   8 H2O + 16 NADP + 7 CO2 + 7 ACP + Octadecanoyl-ACP → 16 NADPH + 15 H+ + Acetoacetyl-ACP + 7 Malonyl-acyl-carrierprotein-  (cytosol)

237. 8-methyl-decanoyl-ACP:malonyl-[acyl-carrier-protein] C-acyltransferase (decarboxylating), EC 2.3.1.0
   Malonyl-acyl-carrierprotein- + 8-methyl-decanoyl-ACP → CO2 + ACP + 10-methyl-3-oxo-dodecanoyl-ACP  (cytosol)

238. 3-methylbutanoyl-CoA:[acyl-carrier-protein] transferase, EC 2.3.1.0
   Isovaleryl-CoA + ACP → CoA + H+ + isovaleryl-ACP  (cytosol)

239. 3-methylbutanoyl-ACP:malonyl-[acyl-carrier-protein] C-acyltransferase (decarboxylating), EC 2.3.1.0
   Malonyl-acyl-carrierprotein- + isovaleryl-ACP → CO2 + ACP + 5-methyl-3-oxo-hexanoyl-ACP  (cytosol)

240. 5-methyl-3-oxo-hexanoyl-ACP:NADP+ oxidoreductase, EC 1.1.1.0
   NADPH + H+ + 5-methyl-3-oxo-hexanoyl-ACP → NADP + 5-methyl-3-hydroxy-hexanoyl-ACP  (cytosol)

241. 5-methyl-3-hydroxy-hexanoyl-ACP hydro-lyase, EC 4.2.1.0
   5-methyl-3-hydroxy-hexanoyl-ACP → H2O + 5-methyl-trans-hex-2-enoyl-ACP  (cytosol)

242. 5-methyl-trans-hex-2-enoyl-ACP:NAD+ oxidoreductase (A-specific), EC 1.3.1.0
   NADH + H+ + 5-methyl-trans-hex-2-enoyl-ACP → NAD + 5-methyl-hexanoyl-ACP  (cytosol)

243. 5-methyl-hexanoyl-ACP:malonyl-[acyl-carrier-protein] C-acyltransferase (decarboxylating), EC 2.3.1.0
   Malonyl-acyl-carrierprotein- + 5-methyl-hexanoyl-ACP → CO2 + ACP + 7-methyl-3-oxo-octanoyl-ACP  (cytosol)

244. 7-methyl-3-oxo-octanoyl-ACP:NADP+ oxidoreductase, EC 1.1.1.0
   NADPH + H+ + 7-methyl-3-oxo-octanoyl-ACP → NADP + 7-methyl-3-hydroxy-octanoyl-ACP  (cytosol)

245. 7-methyl-3-hydroxy-octanoyl-ACP hydro-lyase, EC 4.2.1.0
   7-methyl-3-hydroxy-octanoyl-ACP → H2O + 7-methyl-trans-oct-2-enoyl-ACP  (cytosol)

246. 7-methyl-trans-oct-2-enoyl-ACP:NAD+ oxidoreductase (A-specific), EC 1.3.1.0
   NADH + H+ + 7-methyl-trans-oct-2-enoyl-ACP → NAD + 7-methyl-octanoyl-ACP  (cytosol)

247. 7-methyl-octanoyl-ACP:malonyl-[acyl-carrier-protein] C-acyltransferase (decarboxylating), EC 2.3.1.0
   Malonyl-acyl-carrierprotein- + 7-methyl-octanoyl-ACP → CO2 + ACP + 9-methyl-3-oxo-decanoyl-ACP  (cytosol)

248. 9-methyl-3-oxo-decanoyl-ACP:NADP+ oxidoreductase, EC 1.1.1.0
   NADPH + H+ + 9-methyl-3-oxo-decanoyl-ACP → NADP + 9-methyl-3-hydroxy-decanoyl-ACP  (cytosol)

249. 9-methyl-3-hydroxy-decanoyl-ACP hydro-lyase, EC 4.2.1.0
   9-methyl-3-hydroxy-decanoyl-ACP → H2O + 9-methyl-trans-dec-2-enoyl-ACP  (cytosol)

250. 9-methyl-trans-dec-2-enoyl-ACP:NAD+ oxidoreductase (A-specific), EC 1.3.1.0
   NADH + H+ + 9-methyl-trans-dec-2-enoyl-ACP → NAD + 9-methyl-decanoyl-ACP  (cytosol)

251. 9-methyl-decanoyl-ACP:malonyl-[acyl-carrier-protein] C-acyltransferase (decarboxylating), EC 2.3.1.0
   Malonyl-acyl-carrierprotein- + 9-methyl-decanoyl-ACP → CO2 + ACP + 11-methyl-3-oxo-dodecanoyl-ACP  (cytosol)

252. 11-methyl-3-oxo-dodecanoyl-ACP:NADP+ oxidoreductase, EC 1.1.1.0
   NADPH + H+ + 11-methyl-3-oxo-dodecanoyl-ACP → NADP + 11-methyl-3-hydroxy-dodecanoyl-ACP  (cytosol)

253. 11-methyl-3-hydroxy-dodecanoyl-ACP hydro-lyase, EC 4.2.1.0
   11-methyl-3-hydroxy-dodecanoyl-ACP → H2O + 11-methyl-trans-dodec-2-enoyl-ACP  (cytosol)

254. 11-methyl-trans-dodec-2-enoyl-ACP:NAD+ oxidoreductase (A-specific), EC 1.3.1.0
   NADH + H+ + 11-methyl-trans-dodec-2-enoyl-ACP → NAD + 11-methyl-dodecanoyl-ACP  (cytosol)

255. 11-methyl-dodecanoyl-ACP:malonyl-[acyl-carrier-protein] C-acyltransferase (decarboxylating), EC 2.3.1.0
   Malonyl-acyl-carrierprotein- + 11-methyl-dodecanoyl-ACP → CO2 + ACP + 13-methyl-3-oxo-tetra-decanoyl-ACP  (cytosol)

256. 13-methyl-3-oxo-tetra-decanoyl-ACP:NADP+ oxidoreductase, EC 1.1.1.0
   NADPH + H+ + 13-methyl-3-oxo-tetra-decanoyl-ACP → NADP + 13-methyl-3-hydroxy-tetra-decanoyl-ACP  (cytosol)

257. 13-methyl-3-hydroxy-tetra-decanoyl-ACP hydro-lyase, EC 4.2.1.0
   13-methyl-3-hydroxy-tetra-decanoyl-ACP → H2O + 13-methyl-trans-tetra-dec-2-enoyl-ACP  (cytosol)

258. 13-methyl-trans-tetra-dec-2-enoyl-ACP:NAD+ oxidoreductase (A-specific), EC 1.3.1.0
   NADH + H+ + 13-methyl-trans-tetra-dec-2-enoyl-ACP → NAD + 13-methyl-tetra-decanoyl-ACP  (cytosol)

259. 13-methyl-tetra-decanoyl-ACP:malonyl-[acyl-carrier-protein] C-acyltransferase (decarboxylating), EC 2.3.1.0
   Malonyl-acyl-carrierprotein- + 13-methyl-tetra-decanoyl-ACP → CO2 + ACP + 15-methyl-3-oxo-hexa-decanoyl-ACP  (cytosol)

260. 15-methyl-3-oxo-hexa-decanoyl-ACP:NADP+ oxidoreductase, EC 1.1.1.0
   NADPH + H+ + 15-methyl-3-oxo-hexa-decanoyl-ACP → NADP + 15-methyl-3-hydroxy-hexa-decanoyl-ACP  (cytosol)

261. 15-methyl-3-hydroxy-hexa-decanoyl-ACP hydro-lyase, EC 4.2.1.0
   15-methyl-3-hydroxy-hexa-decanoyl-ACP → H2O + 15-methyl-trans-hexa-dec-2-enoyl-ACP  (cytosol)

262. 15-methyl-trans-hexa-dec-2-enoyl-ACP:NADP+ oxidoreductase (A-specific), EC 1.3.1.0
   NADPH + H+ + 15-methyl-trans-hexa-dec-2-enoyl-ACP → NADP + 15-methyl-hexa-decanoyl-ACP  (cytosol)

263. 15-methyl-hexa-decanoyl-ACP:[acyl-carrier-protein] transferase, EC 2.3.1.0
   CoA + 2 H+ + 15-methyl-hexa-decanoyl-ACP → fa11coa + ACP  (cytosol)

264. 10-methyl-3-oxo-dodecanoyl-ACP:NADP+ oxidoreductase, EC 1.1.1.0
   NADPH + H+ + 10-methyl-3-oxo-dodecanoyl-ACP → NADP + 10-methyl-3-hydroxy-dodecanoyl-ACP  (cytosol)

265. 10-methyl-3-hydroxy-dodecanoyl-ACP hydro-lyase, EC 4.2.1.0
   10-methyl-3-hydroxy-dodecanoyl-ACP → H2O + 10-methyl-trans-dodec-2-enoyl-ACP  (cytosol)

266. 10-methyl-trans-dodec-2-enoyl-ACP:NAD+ oxidoreductase (A-specific), EC 1.3.1.0
   NADH + H+ + 10-methyl-trans-dodec-2-enoyl-ACP → NAD + 10-methyl-dodecanoyl-ACP  (cytosol)

267. 10-methyl-dodecanoyl-ACP:malonyl-[acyl-carrier-protein] C-acyltransferase (decarboxylating), EC 2.3.1.0
   Malonyl-acyl-carrierprotein- + 10-methyl-dodecanoyl-ACP → CO2 + ACP + 12-methyl-3-oxo-tetra-decanoyl-ACP  (cytosol)

268. 12-methyl-3-oxo-tetra-decanoyl-ACP:NADP+ oxidoreductase, EC 1.1.1.0
   NADPH + H+ + 12-methyl-3-oxo-tetra-decanoyl-ACP → NADP + 12-methyl-3-hydroxy-tetra-decanoyl-ACP  (cytosol)

269. 12-methyl-3-hydroxy-tetra-decanoyl-ACP hydro-lyase, EC 4.2.1.0
   12-methyl-3-hydroxy-tetra-decanoyl-ACP → H2O + 12-methyl-trans-tetra-dec-2-enoyl-ACP  (cytosol)

270. 12-methyl-trans-tetra-dec-2-enoyl-ACP:NADP+ oxidoreductase (A-specific), EC 1.3.1.0
   NADPH + H+ + 12-methyl-trans-tetra-dec-2-enoyl-ACP → NADP + 12-methyl-tetra-decanoyl-ACP  (cytosol)

271. 12-methyl-tetra-decanoyl-ACP:malonyl-[acyl-carrier-protein] C-acyltransferase (decarboxylating), EC 2.3.1.0
   Malonyl-acyl-carrierprotein- + 12-methyl-tetra-decanoyl-ACP → CO2 + ACP + 14-methyl-3-oxo-hexa-decanoyl-ACP  (cytosol)

272. 14-methyl-3-oxo-hexa-decanoyl-ACP:NADP+ oxidoreductase, EC 1.1.1.0
   NADPH + H+ + 14-methyl-3-oxo-hexa-decanoyl-ACP → NADP + 14-methyl-3-hydroxy-hexa-decanoyl-ACP  (cytosol)

273. 14-methyl-3-hydroxy-hexa-decanoyl-ACP hydro-lyase, EC 4.2.1.0
   14-methyl-3-hydroxy-hexa-decanoyl-ACP → H2O + 14-methyl-trans-hexa-dec-2-enoyl-ACP  (cytosol)

274. 14-methyl-trans-hexa-dec-2-enoyl-ACP:NADP+ oxidoreductase (A-specific), EC 1.3.1.0
   NADPH + H+ + 14-methyl-trans-hexa-dec-2-enoyl-ACP → NADP + 14-methyl-hexa-decanoyl-ACP  (cytosol)

275. 14-methyl-hexa-decanoyl-ACP:[acyl-carrier-protein] transferase, EC 2.3.1.0
   CoA + 2 H+ + 14-methyl-hexa-decanoyl-ACP → fa12coa + ACP  (cytosol)

276. 4-methyl-hexanoyl-ACP:malonyl-[acyl-carrier-protein] C-acyltransferase (decarboxylating), EC 2.3.1.0
   Malonyl-acyl-carrierprotein- + 4-methyl-hexanoyl-ACP → CO2 + ACP + 6-methyl-3-oxo-octanoyl-ACP  (cytosol)

277. 6-methyl-3-oxo-octanoyl-ACP:NADP+ oxidoreductase, EC 1.1.1.0
   NADPH + H+ + 6-methyl-3-oxo-octanoyl-ACP → NADP + 6-methyl-3-hydroxy-octanoyl-ACP  (cytosol)

278. 6-methyl-3-hydroxy-octanoyl-ACP hydro-lyase, EC 4.2.1.0
   6-methyl-3-hydroxy-octanoyl-ACP → H2O + 6-methyl-trans-oct-2-enoyl-ACP  (cytosol)

279. 6-methyl-trans-oct-2-enoyl-ACP:NAD+ oxidoreductase (A-specific), EC 1.3.1.0
   NADH + H+ + 6-methyl-trans-oct-2-enoyl-ACP → NAD + 6-methyl-octanoyl-ACP  (cytosol)

280. 6-methyl-octanoyl-ACP:malonyl-[acyl-carrier-protein] C-acyltransferase (decarboxylating), EC 2.3.1.0
   Malonyl-acyl-carrierprotein- + 6-methyl-octanoyl-ACP → CO2 + ACP + 8-methyl-3-oxo-decanoyl-ACP  (cytosol)

281. 8-methyl-3-oxo-decanoyl-ACP:NADP+ oxidoreductase, EC 1.1.1.0
   NADPH + H+ + 8-methyl-3-oxo-decanoyl-ACP → NADP + 8-methyl-3-hydroxy-decanoyl-ACP  (cytosol)

282. 8-methyl-3-hydroxy-decanoyl-ACP hydro-lyase, EC 4.2.1.0
   8-methyl-3-hydroxy-decanoyl-ACP → H2O + 8-methyl-trans-dec-2-enoyl-ACP  (cytosol)

283. 8-methyl-trans-dec-2-enoyl-ACP:NADP+ oxidoreductase (A-specific), EC 1.3.1.0
   NADPH + H+ + 8-methyl-trans-dec-2-enoyl-ACP → NADP + 8-methyl-decanoyl-ACP  (cytosol)

284. 4-methyl-3-oxo-hexanoyl-ACP:NADP+ oxidoreductase, EC 1.1.1.0
   NADPH + H+ + 4-methyl-3-oxo-hexanoyl-ACP → NADP + 4-methyl-3-hydroxy-hexanoyl-ACP  (cytosol)

285. 4-methyl-3-hydroxy-hexanoyl-ACP hydro-lyase, EC 4.2.1.0
   4-methyl-3-hydroxy-hexanoyl-ACP → H2O + 4-methyl-trans-hex-2-enoyl-ACP  (cytosol)

286. 4-methyl-trans-hex-2-enoyl-ACP:NAD+ oxidoreductase (A-specific), EC 1.3.1.0
   NADH + H+ + 4-methyl-trans-hex-2-enoyl-ACP → NAD + 4-methyl-hexanoyl-ACP  (cytosol)

287. Adenosine 3',5'-bisphosphate 3'-phosphohydrolase, EC 3.1.3.7
   H2O + Adenosine 3-5-bisphosphate → Phosphate + AMP  (cytosol)

288. isoheptadecanoyl-UDP-glucosyltransferase (monoglucosyl)
   UDP-glucose + 1,2-Diisoheptadecanoyl-sn-glycerol → UDP + Monoglucosyl-1,2 diisoheptadecanoylglycerol  (cytosol)

289. isoheptadecanoyl-UDP-glucosyltransferase (diglucosyl)
   UDP-glucose + Monoglucosyl-1,2 diisoheptadecanoylglycerol → UDP + Diglucosyl-1,2 diisoheptadecanoylglycerol  (cytosol)

290. isoheptadecanoyl-lipoteichoic acid synthesis (n=24), linked, unsubstituted, EC 2.7.8.12
   24 CDPglycerol + Diglucosyl-1,2 diisoheptadecanoylglycerol ⇌ 24 CMP + 24 H+ + Isoheptadecanoyllipoteichoic acid (n=24), linked, unsubstituted  (cytosol)
   Genes: 1267003_._4_._peg_._1936 or 1267003_._4_._peg_._231

291. isoheptadecanoyl-lipoteichoic acid synthesis (n=24), linked, glucose substituted, EC 2.4.1.52
   24 UDP-glucose + Isoheptadecanoyllipoteichoic acid (n=24), linked, unsubstituted ⇌ 24 UDP + Isoheptadecanoyllipoteichoic acid (n=24), linked, glucose substituted  (cytosol)
   Genes: 1267003_._4_._peg_._2028 or 1267003_._4_._peg_._2271 or 1267003_._4_._peg_._2355 or 1267003_._4_._peg_._512 or 1267003_._4_._peg_._513

292. isoheptadecanoyl-lipoteichoic acid synthesis (n=24), unlinked, D-alanine substituted
   24 ATP + 24 D-Alanine + Isoheptadecanoyllipoteichoic acid (n=24), linked, unsubstituted → 24 PPi + 24 AMP + 48 H+ + Isoheptadecanoyllipoteichoic acid (n=24), linked, D-alanine substituted  (cytosol)
   Genes: 1267003_._4_._peg_._1903

293. isoheptadecanoyl-lipoteichoic acid synthesis (n=24), linked, N-acetylglucosamine substituted, EC 2.7.8.-
   24 UDP-N-acetylglucosamine + Isoheptadecanoyllipoteichoic acid (n=24), linked, unsubstituted → 24 UDP + Isoheptadecanoyllipoteichoic acid (n=24), linked, N-acetyl-D-glucosamine  (cytosol)

294. stearoyl-UDP-glucosyltransferase (monoglucosyl)
   UDP-glucose + 1,2-Diacyl-sn-glycerol dioctadecanoyl → UDP + Monoglucosyl-1,2 distearoylglycerol  (cytosol)

295. stearoyl-UDP-glucosyltransferase (diglucosyl)
   UDP-glucose + Monoglucosyl-1,2 distearoylglycerol → UDP + Diglucosyl-1,2 distearoylglycerol  (cytosol)

296. stearoyl-lipoteichoic acid synthesis (n=24), linked, unsubstituted, EC 2.7.8.12
   24 CDPglycerol + Diglucosyl-1,2 distearoylglycerol ⇌ 24 CMP + 24 H+ + Stearoyllipoteichoic acid (n=24), linked, unsubstituted  (cytosol)
   Genes: 1267003_._4_._peg_._1936 or 1267003_._4_._peg_._231

297. stearoyl-lipoteichoic acid synthesis (n=24), linked, glucose substituted, EC 2.4.1.52
   24 UDP-glucose + Stearoyllipoteichoic acid (n=24), linked, unsubstituted ⇌ 24 UDP + Stearoyllipoteichoic acid (n=24), linked, glucose substituted  (cytosol)
   Genes: 1267003_._4_._peg_._2028 or 1267003_._4_._peg_._2271 or 1267003_._4_._peg_._2355 or 1267003_._4_._peg_._512 or 1267003_._4_._peg_._513

298. stearoyl-lipoteichoic acid synthesis (n=24), unlinked, D-alanine substituted
   24 ATP + 24 D-Alanine + Stearoyllipoteichoic acid (n=24), linked, unsubstituted → 24 PPi + 24 AMP + 48 H+ + Stearoyllipoteichoic acid (n=24), linked, D-alanine substituted  (cytosol)
   Genes: 1267003_._4_._peg_._1903

299. stearoyl-lipoteichoic acid synthesis (n=24), linked, N-acetylglucosamine substituted, EC 2.7.8.-
   24 UDP-N-acetylglucosamine + Stearoyllipoteichoic acid (n=24), linked, unsubstituted → 24 UDP + Stearoyllipoteichoic acid (n=24), linked, N-acetyl-D-glucosamine  (cytosol)

300. TECA4S
   H2O + 30 UDP-glucose + 30 UDP-N-acetyl-D-galactosamine → 30 UDP + 30 H+ + 30 UMP + tcam  (cytosol)

301. S-Adenosyl-L-methionine:unsaturated-phospholipid methyltransferase (methenylating), EC 2.1.1.16
   S-Adenosyl-L-methionine + Phospholipid olefinic fatty acid ⇌ S-Adenosyl-homocysteine + H+ + Phospholipid methylene fatty acid  (cytosol)
   Genes: 1267003_._4_._peg_._1068

302. S-adenosylmethione:2-demthylmenaquinone methyltransferase (menaquinone 7)
   S-Adenosyl-homocysteine + H+ + Menaquinone 7 → S-Adenosyl-L-methionine + 2dmmq7  (cytosol)

303. 1,4-dihydroxy-2-naphthoate octaprenyltransferase
   NADH + CO2 + PPi + H+ + 2dmmq7 → NAD + 1-4-Dihydroxy-2-naphthoate + all-trans-Heptaprenyl diphosphate  (cytosol)